Transport, extracellular in Enterococcus faecalis HH22 (part 2 of 2)
Subsystem of AGORA2 Enterococcus faecalis HH22, a genome-scale metabolic model of Enterococcus faecalis HH22, version 2.01. It holds 173 reactions and 182 genes.

reaction | equation | compartment | EC | gene rule | PMID
Glycyl-L-phenylalanine transport via ABC system | ATP [cytosol] + Glycylphenylalanine [extracellular space] + H2O [cytosol] => ADP [cytosol] + Glycylphenylalanine [cytosol] + H+ [cytosol] + phosphate [cytosol] | several | - | (UKU_RS10495 or UKU_RS06150) or (UKU_RS10485 or UKU_RS06140) or (UKU_RS10490 or UKU_RS06155) or (UKU_RS05830 or UKU_RS14830 or UKU_RS10470 or UKU_RS07430 or UKU_RS11295 or UKU_RS08565 or UKU_RS13520 or UKU_RS07425 or UKU_RS10020 or UKU_RS18550 or UKU_RS04330 or UKU_RS06135 or UKU_RS06020 or UKU_RS0103165) | -
Glycyl-L-proline transport via ABC system | ATP [cytosol] + Glycylproline [extracellular space] + H2O [cytosol] => ADP [cytosol] + Glycylproline [cytosol] + H+ [cytosol] + phosphate [cytosol] | several | - | (UKU_RS06150 or UKU_RS10495) or (UKU_RS10485 or UKU_RS06140) or (UKU_RS06155 or UKU_RS10490) or (UKU_RS18550 or UKU_RS04330 or UKU_RS0103165 or UKU_RS06135 or UKU_RS06020 or UKU_RS14830 or UKU_RS05830 or UKU_RS13520 or UKU_RS07425 or UKU_RS10020 or UKU_RS10470 or UKU_RS07430 or UKU_RS11295 or UKU_RS08565) | -
Glycyl-L-tyrosine transport via ABC system | ATP [cytosol] + Glycyl-L-tyrosine [extracellular space] + H2O [cytosol] => ADP [cytosol] + Glycyl-L-tyrosine [cytosol] + H+ [cytosol] + phosphate [cytosol] | several | - | (UKU_RS10495 or UKU_RS06150) or (UKU_RS10485 or UKU_RS06140) or (UKU_RS10490 or UKU_RS06155) or (UKU_RS0103165 or UKU_RS06020 or UKU_RS06135 or UKU_RS04330 or UKU_RS18550 or UKU_RS10020 or UKU_RS13520 or UKU_RS07425 or UKU_RS11295 or UKU_RS07430 or UKU_RS08565 or UKU_RS10470 or UKU_RS14830 or UKU_RS05830) | -
guanine transport in via proton symport | Guanine [extracellular space] + H+ [extracellular space] => Guanine [cytosol] + H+ [cytosol] | several | - | - | -
H2O Transport via Diffusion | H2O [extracellular space] <=> H2O [cytosol] | several | - | - | -
Heme transport via ABC system | ATP [cytosol] + H2O [cytosol] + Protoheme [extracellular space] => ADP [cytosol] + H+ [cytosol] + Protoheme [cytosol] + phosphate [cytosol] | several | 3.6.3.41 | - | -
Mercury (Hg+2) ABC transporter | ATP [cytosol] + H2O [cytosol] + Hg2+ [cytosol] => ADP [cytosol] + H+ [cytosol] + Hg2+ [extracellular space] + phosphate [cytosol] | several | - | UKU_RS12950 or UKU_RS09795 or UKU_RS10315 or UKU_RS18085 | -
L-histidine reversible transport via proton symport | H+ [extracellular space] + L-histidine [extracellular space] <=> H+ [cytosol] + L-histidine [cytosol] | several | - | - | -
Hydroxymethylpyrimidine transport via ABC | 4-Amino-5-hydroxymethyl-2-methylpyrimidine [extracellular space] + ATP [cytosol] + H2O [cytosol] => 4-Amino-5-hydroxymethyl-2-methylpyrimidine [cytosol] + ADP [cytosol] + H+ [cytosol] + phosphate [cytosol] | several | - | 491075.3.1709.peg | -
Hypoxanthine Transport | Hypoxanthine [extracellular space] <=> Hypoxanthine [cytosol] | several | - | UKU_RS11130 or UKU_RS05420 | -
L-isoleucine reversible transport via proton symport | H+ [extracellular space] + L-isoleucine [extracellular space] <=> H+ [cytosol] + L-isoleucine [cytosol] | several | - | UKU_RS05020 | -
Lactulose transport via proton symport | H+ [extracellular space] + Lactulose [extracellular space] <=> H+ [cytosol] + Lactulose [cytosol] | several | - | - | -
lactose transport via ABC system (import) | ATP [cytosol] + H2O [cytosol] + Lactose [extracellular space] => ADP [cytosol] + H+ [cytosol] + Lactose [cytosol] + phosphate [cytosol] | several | - | - | -
L-leucine reversible transport via proton symport | H+ [extracellular space] + L-leucine [extracellular space] <=> H+ [cytosol] + L-leucine [cytosol] | several | - | UKU_RS05020 | -
L-lysine reversible transport via proton symport | H+ [extracellular space] + L-lysine [extracellular space] <=> H+ [cytosol] + L-lysine [cytosol] | several | - | 491075.3.2256_25.peg | -
L-Lactate Reversible Transport via Proton Symport | H+ [extracellular space] + L-lactate [extracellular space] <=> H+ [cytosol] + L-lactate [cytosol] | several | - | - | -
maltohexaose transport via ABC system | ATP [cytosol] + H2O [cytosol] + Maltohexaose [extracellular space] => ADP [cytosol] + H+ [cytosol] + Maltohexaose [cytosol] + phosphate [cytosol] | several | - | UKU_RS12680 or UKU_RS12675 or UKU_RS12685 | -
Maltotriose transport via ABC system | ATP [cytosol] + H2O [cytosol] + maltotriose [extracellular space] => ADP [cytosol] + H+ [cytosol] + maltotriose [cytosol] + phosphate [cytosol] | several | 3.6.3 | UKU_RS12675 and unknown gene and UKU_RS12680 and UKU_RS12685 | -
maltose transport via ABC system | ATP [cytosol] + H2O [cytosol] + Maltose [extracellular space] => ADP [cytosol] + H+ [cytosol] + Maltose [cytosol] + phosphate [cytosol] | several | 3.6.3.19 | (UKU_RS16595 and UKU_RS16585 and UKU_RS16590) or UKU_RS10625 or (UKU_RS12685 and UKU_RS12675 and UKU_RS12680) | -
maltose transport via PEP:Pyr PTS | Maltose [extracellular space] + Phosphoenolpyruvate [cytosol] => Maltose 6-phosphate [cytosol] + Pyruvate [cytosol] | several | - | unknown gene and (UKU_RS04165 or UKU_RS10720) and (UKU_RS10720 or UKU_RS04165) and UKU_RS09565 | -
L-malate reversible transport via proton symport | H+ [extracellular space] + L-malate [extracellular space] <=> H+ [cytosol] + L-malate [cytosol] | several | - | - | -
mannose transport via ABC transporter | ATP [cytosol] + H2O [cytosol] + D-Mannose [extracellular space] => ADP [cytosol] + H+ [cytosol] + D-Mannose [cytosol] + phosphate [cytosol] | several | - | - | -
D-mannose transport via PEP:Pyr PTS | D-Mannose [extracellular space] + Phosphoenolpyruvate [cytosol] => D-Mannose 6-phosphate [cytosol] + Pyruvate [cytosol] | several | - | (UKU_RS06625 or UKU_RS04140 or UKU_RS15575 or UKU_RS05775) or (unknown gene and (UKU_RS15590 or UKU_RS05795 or UKU_RS04130) and (UKU_RS04135 or UKU_RS15580 or UKU_RS05780 or UKU_RS06620) and (UKU_RS15585 or UKU_RS04130 or UKU_RS05785 or UKU_RS08225 or UKU_RS19625 or UKU_RS04125) and UKU_RS09565) | -
L-methionyl-L-alanine transport via ABC system | ATP [cytosol] + H2O [cytosol] + L-methionyl-L-alanine [extracellular space] => ADP [cytosol] + H+ [cytosol] + L-methionyl-L-alanine [cytosol] + phosphate [cytosol] | several | - | (UKU_RS10495 or UKU_RS06150) or (UKU_RS06140 or UKU_RS10485) or (UKU_RS06155 or UKU_RS10490) or (UKU_RS06020 or UKU_RS06135 or UKU_RS0103165 or UKU_RS18550 or UKU_RS04330 or UKU_RS10470 or UKU_RS07430 or UKU_RS11295 or UKU_RS08565 or UKU_RS07425 or UKU_RS13520 or UKU_RS10020 or UKU_RS05830 or UKU_RS14830) | -
D-methionine transport via ABC system | ATP [cytosol] + H2O [cytosol] + D-Methionine [extracellular space] => ADP [cytosol] + H+ [cytosol] + D-Methionine [cytosol] + phosphate [cytosol] | several | - | unknown gene and (UKU_RS16200 or UKU_RS17655) and (UKU_RS06550 or UKU_RS17650 or UKU_RS16195) | -
L-methionine S-oxide transport via ABC system | ATP [cytosol] + H2O [cytosol] + L-Methionine Sulfoxide [extracellular space] => ADP [cytosol] + H+ [cytosol] + L-Methionine Sulfoxide [cytosol] + phosphate [cytosol] | several | - | (UKU_RS17655 or UKU_RS16200) and (UKU_RS06550 or UKU_RS17650 or UKU_RS16195) and unknown gene | -
L-methionine R-oxide transport via ABC system | ATP [cytosol] + H2O [cytosol] + L-methionine-R-sulfoxide [extracellular space] => ADP [cytosol] + H+ [cytosol] + L-methionine-R-sulfoxide [cytosol] + phosphate [cytosol] | several | - | unknown gene and (UKU_RS16200 or UKU_RS17655) and (UKU_RS16195 or UKU_RS17650 or UKU_RS06550) | -
L-methionine transport via ABC system | ATP [cytosol] + H2O [cytosol] + L-methionine [extracellular space] => ADP [cytosol] + H+ [cytosol] + L-methionine [cytosol] + phosphate [cytosol] | several | - | 491075.3.1861_26.peg or 491075.3.1863_28.peg or 491075.3.2003_23.peg | -
Menaquinone Secretion/ Uptake (Menaquinone 8) | Menaquinone 8 [cytosol] <=> Menaquinone 8 [extracellular space] | several | - | - | -
mannitol transport via PEP:Pyr PTS | D-Mannitol [extracellular space] + Phosphoenolpyruvate [cytosol] => D-Mannitol 1-phosphate [cytosol] + Pyruvate [cytosol] | several | - | unknown gene and (UKU_RS07985 or UKU_RS08005) and (UKU_RS08010 or UKU_RS07995) and UKU_RS09565 and (UKU_RS08005 or UKU_RS07985) | -
manganese transport via ABC system | ATP [cytosol] + H2O [cytosol] + Mn2+ [extracellular space] => ADP [cytosol] + H+ [cytosol] + Mn2+ [cytosol] + phosphate [cytosol] | several | 3.6.3.35 | (UKU_RS16175 or UKU_RS09045) and (UKU_RS16170 or UKU_RS09040) and unknown gene and (UKU_RS16165 or UKU_RS09035) | -
manganese transport in via proton symport | H+ [extracellular space] + Mn2+ [extracellular space] => H+ [cytosol] + Mn2+ [cytosol] | several | - | UKU_RS11280 or UKU_RS15340 | -
Menaquinone 7 secretion | Menaquinone 7 [cytosol] => Menaquinone 7 [extracellular space] | several | - | - | -
Transport of Thf, Extracellular | 5-Methyltetrahydrofolate [cytosol] => 5-Methyltetrahydrofolate [extracellular space] | several | - | - | -
Nicotinic acid transport in via ABC transporter | ATP [cytosol] + H2O [cytosol] + Nicotinate [extracellular space] => ADP [cytosol] + H+ [cytosol] + Nicotinate [cytosol] + phosphate [cytosol] | several | - | 491075.3.940.peg | -
Sodium Proton Antiporter (H:Na Is 1:1) | H+ [extracellular space] + Sodium [cytosol] <=> H+ [cytosol] + Sodium [extracellular space] | several | - | (UKU_RS07725 or UKU_RS13805) or (unknown gene and (UKU_RS13805 or UKU_RS07725)) | -
Transport of Ammonium ion | Ammonium [extracellular space] <=> Ammonium [cytosol] | several | 3.2.1.18 | - | -
NMN permease | NMN [extracellular space] => NMN [cytosol] | several | - | 491075.3.1147_8.peg | -
O2 transport in via diffusion | O2 [extracellular space] => O2 [cytosol] | several | - | - | -
Lead (Pb+2) ABC transporter | ATP [cytosol] + H2O [cytosol] + Lead [cytosol] => ADP [cytosol] + H+ [cytosol] + Lead [extracellular space] + phosphate [cytosol] | several | - | UKU_RS09795 or UKU_RS10315 or UKU_RS18085 or UKU_RS12950 | -
phosphate transport via ABC system | ATP [cytosol] + H2O [cytosol] + phosphate [extracellular space] => ADP [cytosol] + H+ [cytosol] + 2 phosphate [cytosol] | several | 3.6.3.27 | (UKU_RS14660 or UKU_RS14665) and UKU_RS14675 and UKU_RS14670 and (UKU_RS14680 or UKU_RS14420) | -
Transport of Orthophosphate | H+ [extracellular space] + phosphate [extracellular space] <=> H+ [cytosol] + phosphate [cytosol] | several | 3.2.1.18 | UKU_RS17380 | -
Pantothenate transport via ECF transporter | ATP [cytosol] + H2O [cytosol] + (R)-Pantothenate [extracellular space] => ADP [cytosol] + H+ [cytosol] + phosphate [cytosol] + (R)-Pantothenate [cytosol] | several | - | - | -
Diphosphate export via proton symport | H+ [cytosol] + Diphosphate [cytosol] => H+ [extracellular space] + Diphosphate [extracellular space] | several | - | UKU_RS17380 | -
L-proline transport via ABC system | ATP [cytosol] + H2O [cytosol] + L-proline [extracellular space] => ADP [cytosol] + H+ [cytosol] + phosphate [cytosol] + L-proline [cytosol] | several | - | UKU_RS09385 or UKU_RS09390 | -
Putrescine-ABC transport | ATP [cytosol] + H2O [cytosol] + Putrescine [extracellular space] => ADP [cytosol] + H+ [cytosol] + phosphate [cytosol] + Putrescine [cytosol] | several | 3.6.3.31 | unknown gene and (UKU_RS18210 or UKU_RS12065) and unknown gene and (UKU_RS12055 or UKU_RS18205) and unknown gene and (UKU_RS18195 or UKU_RS12070) and (UKU_RS12060 or UKU_RS18200) | -
Pyridoxamine transport via ECF transporter | ATP [cytosol] + H2O [cytosol] + Pyridoxamine [extracellular space] => ADP [cytosol] + H+ [cytosol] + phosphate [cytosol] + Pyridoxamine [cytosol] | several | - | - | -
Pyridoxine transport via ECF transporter | ATP [cytosol] + H2O [cytosol] + Pyridoxine [extracellular space] => ADP [cytosol] + H+ [cytosol] + phosphate [cytosol] + Pyridoxine [cytosol] | several | - | - | -
Pyridoxal transport via ECF transporter | ATP [cytosol] + H2O [cytosol] + Pyridoxal [extracellular space] => ADP [cytosol] + H+ [cytosol] + phosphate [cytosol] + Pyridoxal [cytosol] | several | - | - | -
Ubiquinone-8 uptake via ABC transporter | ATP [cytosol] + H2O [cytosol] + Ubiquinone-8 [extracellular space] => ADP [cytosol] + H+ [cytosol] + phosphate [cytosol] + Ubiquinone-8 [cytosol] | several | - | - | -
beta-glucuronidase reaction product export R406 | R406 [cytosol] => R406 [extracellular space] | several | - | - | -
R788 (Fostamatinib) transport in via proton symport | H+ [extracellular space] + R788 (Fostamatinib) [extracellular space] => H+ [cytosol] + R788 (Fostamatinib) [cytosol] | several | - | - | -
riboflavin transport in via proton symport | H+ [extracellular space] + Riboflavin [extracellular space] => H+ [cytosol] + Riboflavin [cytosol] | several | - | UKU_RS13645 | -
Postulated Transport Reaction | Riboflavin [extracellular space] <=> Riboflavin [cytosol] | several | - | 491075.3.213.peg | -
salicin transport via PEP:Pyr PTS | Phosphoenolpyruvate [cytosol] + Salicin [extracellular space] => Pyruvate [cytosol] + Salicin 6-phosphate [cytosol] | several | - | unknown gene and (UKU_RS07605 or UKU_RS17965 or UKU_RS13960) and (UKU_RS17965 or UKU_RS13960 or UKU_RS07605) and (UKU_RS13960 or UKU_RS17965 or UKU_RS07605) and UKU_RS09565 | -
D sorbitol transport via PEPPyr PTS | Phosphoenolpyruvate [cytosol] + D-glucitol [extracellular space] => Pyruvate [cytosol] + D-Sorbitol 6-phosphate [cytosol] | several | - | UKU_RS09565 and UKU_RS03900 and UKU_RS03905 and unknown gene and UKU_RS03895 | -
L-serine reversible transport via proton symport | H+ [extracellular space] + L-serine [extracellular space] <=> H+ [cytosol] + L-serine [cytosol] | several | - | - | -
sulfate transport in via proton symport | H+ [extracellular space] + sulfate [extracellular space] <=> H+ [cytosol] + sulfate [cytosol] | several | - | UKU_RS05650 or UKU_RS10540 | -
spermidine transport via ABC system | ATP [cytosol] + H2O [cytosol] + Spermidine [extracellular space] => ADP [cytosol] + H+ [cytosol] + phosphate [cytosol] + Spermidine [cytosol] | several | 3.6.3.31 | (UKU_RS18210 or UKU_RS12065) and unknown genes and (UKU_RS12055 or UKU_RS18205) and (UKU_RS12060 or UKU_RS18200) and unknown gene and (UKU_RS12070 or UKU_RS18195) | -
succinate transport via proton symport | H+ [extracellular space] + Succinate [extracellular space] <=> H+ [cytosol] + Succinate [cytosol] | several | - | - | -
sucrose transport via PEP:Pyr PTS | Phosphoenolpyruvate [cytosol] + Sucrose [extracellular space] => Pyruvate [cytosol] + Sucrose 6-phosphate [cytosol] | several | 2.7.1.69 | (UKU_RS07315 or UKU_RS17345 or UKU_RS13930) and UKU_RS09565 and (UKU_RS13930 or UKU_RS17345 or UKU_RS07315) and unknown gene | -
Tetrahydrofolate secretion | 5,6,7,8-Tetrahydrofolate [cytosol] => 5,6,7,8-Tetrahydrofolate [extracellular space] | several | - | - | -
thiamine transport via ABC system | ATP [cytosol] + H2O [cytosol] + Thiamin [extracellular space] => ADP [cytosol] + H+ [cytosol] + phosphate [cytosol] + Thiamin [cytosol] | several | - | 491075.3.2127.peg | -
Thiamine Transport in via Proton Antiport | H+ [cytosol] + Thiamin [extracellular space] <=> H+ [extracellular space] + Thiamin [cytosol] | several | - | UKU_RS06980 | -
L-threonine reversible transport via proton symport | H+ [extracellular space] + L-threonine [extracellular space] <=> H+ [cytosol] + L-threonine [cytosol] | several | - | - | -
Trimethylamine N-oxide transport via proton symport, reversible | H+ [extracellular space] + Trimethylamine N-oxide [extracellular space] <=> H+ [cytosol] + Trimethylamine N-oxide [cytosol] | several | - | - | -
Trimethylamine transport via proton symport, reversible | H+ [extracellular space] + trimethylamine [extracellular space] <=> H+ [cytosol] + trimethylamine [cytosol] | several | - | - | -
trehalose transport via PEP:Pyr PTS | Phosphoenolpyruvate [cytosol] + Trehalose [extracellular space] => Pyruvate [cytosol] + alpha,alpha-Trehalose 6-phosphate [cytosol] | several | 2.7.1.69 | UKU_RS16545 and UKU_RS09565 and UKU_RS16545 and unknown gene | -
L-tryptophan reversible transport via proton symport | H+ [extracellular space] + L-tryptophan [extracellular space] <=> H+ [cytosol] + L-tryptophan [cytosol] | several | - | - | -
Tyramine transport in via proton symport reversible | H+ [extracellular space] + Tyramine [extracellular space] <=> H+ [cytosol] + Tyramine [cytosol] | several | - | - | -
L-tyrosine reversible transport via proton symport | H+ [extracellular space] + L-tyrosine [extracellular space] <=> H+ [cytosol] + L-tyrosine [cytosol] | several | - | 491075.3.877.peg | -
uracil transport in via proton symport | H+ [extracellular space] + uracil [extracellular space] => H+ [cytosol] + uracil [cytosol] | several | - | UKU_RS06980 or UKU_RS14495 | -
L-valine reversible transport via proton symport | H+ [extracellular space] + L-valine [extracellular space] <=> H+ [cytosol] + L-valine [cytosol] | several | - | UKU_RS05020 | -
xanthine transport in via proton symport | H+ [extracellular space] + Xanthine [extracellular space] => H+ [cytosol] + Xanthine [cytosol] | several | - | 491075.3.1517.peg or 491075.3.1576.peg | -
zinc transport via ABC system | ATP [cytosol] + H2O [cytosol] + Zinc [extracellular space] => ADP [cytosol] + H+ [cytosol] + phosphate [cytosol] + Zinc [cytosol] | several | 3.6.3.5 | UKU_RS04305 and UKU_RS04300 and UKU_RS04310 | -
Major Facilitator (Mfs) Tcdb:2.A.18.6.3 | L-glutamate [extracellular space] + Sodium [extracellular space] => L-glutamate [cytosol] + Sodium [cytosol] | several | - | UKU_RS07895 | -
Major Facilitator(MFS) TCDB:2.A.1.14.6 | Chloride [extracellular space] <=> Chloride [cytosol] | several | - | UKU_RS05665 | -
7-Aminoclonazepam transport, reversible, hypothetical reaction | 7-Aminoclonazepam [extracellular space] <=> 7-Aminoclonazepam [cytosol] | several | - | - | -
7-Amino Nitrozepam transport, reversible, hypothetical reaction | 7-Amino Nitrozepam [extracellular space] <=> 7-Amino Nitrozepam [cytosol] | several | - | - | -
Chloramphenicol transport, reversible, hypothetical reaction | Chloramphenicol [extracellular space] <=> Chloramphenicol [cytosol] | several | - | - | -
Clonazepam transport, reversible, hypothetical reaction | Clonazepam [extracellular space] <=> Clonazepam [cytosol] | several | - | - | -
Nitrosochloramphenicol transport, reversible, hypothetical reaction | Nitrosochloramphenicol [extracellular space] <=> Nitrosochloramphenicol [cytosol] | several | - | - | -
Nitrazepam transport, reversible, hypothetical reaction | Nitrazepam, Benzalin, Neozepam [extracellular space] <=> Nitrazepam, Benzalin, Neozepam [cytosol] | several | - | - | -
Copper transport via ABC system | ATP [cytosol] + Cu2+ [extracellular space] + H2O [cytosol] => ADP [cytosol] + Cu2+ [cytosol] + H+ [cytosol] + phosphate [cytosol] | several | 3.6.3.4 | UKU_RS12950 or UKU_RS10315 or UKU_RS09795 or UKU_RS18085 or UKU_RS07735 | -
Copper export via ATPase | ATP [cytosol] + Cu2+ [cytosol] + H2O [cytosol] => ADP [cytosol] + Cu2+ [extracellular space] + H+ [cytosol] + phosphate [cytosol] | several | 3.6.3, 3.6.3.4 | UKU_RS12950 or UKU_RS07735 or UKU_RS18085 or UKU_RS09795 or UKU_RS10315 | -
H+/K+ Gastric/Non-Gastric P-ATPase And ABC ATPase | ATP [cytosol] + H2O [cytosol] + potassium [extracellular space] => ADP [cytosol] + H+ [extracellular space] + potassium [cytosol] + phosphate [cytosol] | several | 3.6.3.10, 3.6.3.12 | UKU_RS08995 or UKU_RS08990 or UKU_RS09000 | -
potassium transport via uniport reversible (facilitated diffusion) | potassium [extracellular space] <=> potassium [cytosol] | several | - | - | -
potassium proton antiporter irreversible | H+ [extracellular space] + potassium [cytosol] => H+ [cytosol] + potassium [extracellular space] | several | - | UKU_RS07720 or UKU_RS05300 | -
ammonium transport out via K+ antiport | potassium [cytosol] + Ammonium [extracellular space] => potassium [extracellular space] + Ammonium [cytosol] | several | - | UKU_RS08900 | -
magnesium transport via ABC system | ATP [cytosol] + H2O [cytosol] + magnesium [extracellular space] => ADP [cytosol] + H+ [cytosol] + magnesium [cytosol] + phosphate [cytosol] | several | 3.6.3.2 | - | -
magnesium transport in/out via permease (no H+) | magnesium [cytosol] <=> magnesium [extracellular space] | several | - | UKU_RS10855 | -
D-ribose transport out via ABC system | ATP [cytosol] + H2O [cytosol] + D-ribose [cytosol] => ADP [cytosol] + H+ [cytosol] + phosphate [cytosol] + D-ribose [extracellular space] | several | - | unknown gene and UKU_RS05445 and unknown genes | -
D-ribose transport via ABC system | ATP [cytosol] + H2O [cytosol] + D-ribose [extracellular space] => ADP [cytosol] + H+ [cytosol] + phosphate [cytosol] + D-ribose [cytosol] | several | 3.6.3.17 | unknown genes and UKU_RS05445) or UKU_RS05440 | -